Ubiquinone and other terpenoid-quinone biosynthesis in Apilactobacillus kunkeei
Subsystem of Lactobacillus kunkeei strain LAla (Tjmoutinho/Lactobacillus), a genome-scale metabolic model of Apilactobacillus kunkeei. It holds 7 reactions and 2 genes.
The model file names no subsystems; reactions are grouped by the subsystem or pathway that their identifiers have in BiGG, VMH, KEGG or MetaCyc, so a group may be only a fragment of its pathway.

- 2-Oxoglutarate + L-Tyrosine <=> L-Glutamate + p-hydroxyphenylpyruvate in the cytosol. L-Tyrosine:2-oxoglutarate aminotransferase (EC 2.6.1.1, 2.6.1.5, 2.6.1.57), encoded by 148814_._9_._peg_._1118 or 148814_._9_._peg_._21.
- S-Adenosyl-L-methionine + 2-Octaprenyl-6-hydroxyphenol => S-Adenosyl-homocysteine + H+ + 2-Octaprenyl-6-methoxyphenol in the cytosol. S-adenosyl-L-methionine:3-(all-trans-octaprenyl)benzene-1,2-diol 2-O-methyltransferase (EC 2.1.1.222), no gene assigned.
- 4-Hydroxybenzoate + Farnesylfarnesylgeraniol => PPi + H+ + 3-Octaprenyl-4-hydroxybenzoate in the cytosol. all-trans-octaprenyl-diphosphate:4-hydroxybenzoate 3-octaprenyltransferase (EC 2.5.1.-, 2.5.1.39), no gene assigned.
- H+ + 3-Octaprenyl-4-hydroxybenzoate => CO2 + 2-Octaprenylphenol in the cytosol. 3-octaprenyl-4-hydroxybenzoate carboxy-lyase (EC 4.1.1.-), no gene assigned.
- S-Adenosyl-L-methionine + 2-Octaprenyl-6-methoxy-1,4-benzoquinone => S-Adenosyl-homocysteine + H+ + 2-Octaprenyl-3-methyl-6-methoxy-1,4-benzoquinone in the cytosol. rxn03397_c (EC 2.1.1.201), no gene assigned.
- NADPH + O2 + H+ + 2-Octaprenyl-3-methyl-6-methoxy-1,4-benzoquinone => H2O + NADP + 2-Octaprenyl-3-methyl-5-hydroxy-6-methoxy-1,4-benzoquinone in the cytosol. 2-Octaprenyl-3-methyl-6-methoxy-1,4-benzoquinone ,NADPH2:oxygen oxidoreductase (EC 1.14.13.-), no gene assigned.
- S-Adenosyl-L-methionine + 2-Octaprenyl-3-methyl-5-hydroxy-6-methoxy-1,4-benzoquinone => S-Adenosyl-homocysteine + H+ + Ubiquinone-8 in the cytosol. 3-demethylubiquinone-9 3-o-methyltransferase (EC 2.1.1.64), no gene assigned.